AGORA2 Streptococcus pneumoniae GA41301: Cholesterol metabolism
Organism: Streptococcus pneumoniae GA41301
3 reactions and 2 genes.

- Dimethylallyl diphosphate + Isopentenyl diphosphate → Geranyl diphosphate + Diphosphate in the cytosol. Dimethylallyltranstransferase (EC 2.5.1.1), encoded by unknown gene and SPAR68_RS09550 and unknown genes.
- Geranyl diphosphate + Isopentenyl diphosphate → Farnesyl diphosphate + Diphosphate in the cytosol. Geranyltranstransferase (EC 2.5.1.10), encoded by unknown genes and SPAR68_RS09550 and unknown gene.
- Farnesyl diphosphate + Isopentenyl diphosphate → Diphosphate + trans,trans,cis-Geranylgeranyl diphosphate in the cytosol. Farnesyltranstransferase (Trans, Trans, Cis-Geranylgeranyl Diphosphate-Generating) (EC 2.5.1.-), encoded by SPAR68_RS05130.

Genes: SPAR68_RS09550, SPAR68_RS05130